Organism: Saccharomyces cerevisiae
Category: Metabolite Pathway / Metabolic

## Summary
The biosynthesis of cardiolipin (CL) begins in the endoplasmic reticulum. Glycerone phosphate interacts with an NADPH resulting in the release of NADP and glycerol 3-phosphate. Glycerol 3-phosphate reacts with glycerol-3-phosphate O-acyltransferase resulting in the release of 1-acyl-sn-glycerol 3-phosphate (lysophosphatidic acid or LysoPA). The resulting compound reacts with an acyl-CoA via lysophosphatidate acyltransferase, resulting in the release of a phosphatidic acid (PA or 1,2-diacyl-sn-glycerol 3-phosphate). Phosphatidic acid is transported to the mitochondrial outer membrane. Once in, it gets transported into the mitochondrial inner membrane. The phosphatidic acid reacts with cytidine triphosphate through a phosphatidate cytidyltransferase resulting in the release of a CDP-diacylglycerol (CDP-DG). The resulting compound reacts with a glycerol 3-phosphate through a CDP-diacylglycerol-glycerol-3-phosphate 3-phosphatidyltransferase resulting in the release of cytidine monophosphate and phosphatidylglycerophosphate (PGP). PGP reacts with phosphatidylglycerophosphatase GEP4 resulting in the release of phosphatidylglycerol (PG). PG reacts with a CDP-DG through a cardiolipin synthase resulting in the release of CL and cytidine monophosphate. Cardiolipin remodelling begins with the removal of an acyl chain to form 1-monolysocardiolipin (1-MLCL) via the lipase Cld1p. This is followed by the enzyme Taz1p transferring an acyl chain from a phospholipid (e.g. phosphatidylcholine) to reform cardiolipin.

## Proteins
Glycerol-3-phosphate O-acyltransferase 2 (GPT2, P36148); Glycerol-3-phosphate O-acyltransferase 1 (SCT1, P32784); acyl-CoA:lyso-phospholipid acyltransferase (ALE1, Q08548); Probable 1-acyl-sn-glycerol-3-phosphate acyltransferase (SLC1, P33333); Lipase 4 (TGL4, P36165); Lysophosphatidic acid:oleoyl-CoA acyltransferase 1 (LOA1, Q06508); Lipase 5 (TGL5, Q12043); CDP-diacylglycerol--glycerol-3-phosphate 3-phosphatidyltransferase (PGS1, P25578); Phosphatidate cytidylyltransferase, mitochondrial (TAM41, P53230); Phosphatidylglycerophosphatase GEP4, mitochondrial (GEP4, P38812); Protein UPS1, mitochondrial (UPS1, Q05776); Mitochondrial distribution and morphology protein 34 (MDM34, P53083); Phosphatidate cytidylyltransferase (CDS1, P38221); Mitochondrial distribution and morphology protein 35 (MDM35, O60200); Maintenance of mitochondrial morphology protein 1 (MMM1, P41800); Mitochondrial distribution and morphology protein 10 (MDM10, P18409); Mitochondrial distribution and morphology protein 12 (MDM12, Q92328); Cardiolipin synthase (CMP-forming) (CRD1, Q07560); lipase Cldp1 (CENPK1137D_3078, N1P9W4); transacylase Taz1p (CENPK1137D_1833, N1NWI7)

## Metabolites
(2E)-Hexadecenoyl-CoA; 1-MLCL(0:0/16:0/16:0/16:0); 1-palmitoylglycerol 3-phosphate; 2-MLCL(16:0/16:0/16:0/0:0); CDP-DG(14:1(11Z)/14:1(11Z)); CDP-DG(16:1(11Z)/28:1(11Z)); CL(14:1(11Z)/14:1(11Z)/16:1(11Z)/28:1(11Z)); Coenzyme A; Cytidine monophosphate; Cytidine triphosphate; Glycerol 3-phosphate; Glycerone phosphate; Hydrogen Ion; NADP; NADPH; PA(14:1(11Z)/14:1(11Z)); PG(16:0/16:0); PGP(16:0/16:0); Palmityl-CoA; Phosphate; Pyrophosphate; Water

## Steps
1. Hydrogen Ion + Glycerone phosphate + NADPH => NADP + Glycerol 3-phosphate
2. (2E)-Hexadecenoyl-CoA + Glycerol 3-phosphate => Coenzyme A + 1-palmitoylglycerol 3-phosphate; catalyst: Glycerol-3-phosphate O-acyltransferase (GPT2, SCT1)
3. Palmityl-CoA + 1-palmitoylglycerol 3-phosphate => Coenzyme A + PA(14:1(11Z)/14:1(11Z)); catalyst: oleoyl-CoA: lysophosphatidate acyltransferase (LOA1, ALE1, TGL4, SLC1, TGL5)
4. Transport: PA(14:1(11Z)/14:1(11Z)) [Mitochondrial Outer Membrane] => PA(14:1(11Z)/14:1(11Z)) [Inner Membrane]; transporter: Ups1/Mdm35p heterodimer (UPS1, MDM35)
5. Transport: PA(14:1(11Z)/14:1(11Z)) [Endoplasmic Reticulum] => PA(14:1(11Z)/14:1(11Z)) [Mitochondrial Outer Membrane]; transporter: ERMES COMPLEX (MMM1, MDM12, MDM10, MDM34)
6. Cytidine triphosphate + PA(14:1(11Z)/14:1(11Z)) + Hydrogen Ion => Pyrophosphate + CDP-DG(14:1(11Z)/14:1(11Z)); catalyst: Phosphatidate cytidylyltransferase (CDS1, TAM41); EC 2.7.7.41
7. CDP-DG(14:1(11Z)/14:1(11Z)) + Glycerol 3-phosphate => Cytidine monophosphate + PGP(16:0/16:0) + Hydrogen Ion; catalyst: CDP-diacylglycerol--glycerol-3-phosphate 3-phosphatidyltransferase (PGS1); EC 2.7.8.5
8. Water + PGP(16:0/16:0) => PG(16:0/16:0) + Phosphate; catalyst: Phosphatidylglycerophosphatase GEP4, mitochondrial (GEP4); EC 3.1.3.27
9. PG(16:0/16:0) + CDP-DG(16:1(11Z)/28:1(11Z)) => Cytidine monophosphate + Hydrogen Ion + CL(14:1(11Z)/14:1(11Z)/16:1(11Z)/28:1(11Z)); catalyst: Cardiolipin synthase (CMP-forming) (CRD1); EC 2.7.8.41
10. CL(14:1(11Z)/14:1(11Z)/16:1(11Z)/28:1(11Z)) => CL(14:1(11Z)/14:1(11Z)/16:1(11Z)/28:1(11Z)) (the change is not specified)
11. CL(14:1(11Z)/14:1(11Z)/16:1(11Z)/28:1(11Z)) => 1-MLCL(0:0/16:0/16:0/16:0); catalyst: lipase Cldp1 (CENPK1137D_3078)
12. 1-MLCL(0:0/16:0/16:0/16:0) => 2-MLCL(16:0/16:0/16:0/0:0)
13. 2-MLCL(16:0/16:0/16:0/0:0) => 2-MLCL(16:0/16:0/16:0/0:0) (the change is not specified)
14. 2-MLCL(16:0/16:0/16:0/0:0) => CL(14:1(11Z)/14:1(11Z)/16:1(11Z)/28:1(11Z)); catalyst: transacylase Taz1p (CENPK1137D_1833)

## References
PMID 8196651, PMID 7961476, PMID 15210723, PMID 7476212, PMID 8789261, PMID 9169874, PMID 11544256, PMID 8196765, PMID 24374639, PMID 7608137, PMID 1332308, PMID 8972579, PMID 820316

Pathway: Cardiolipin Biosynthesis CL(14:1(11Z)/14:1(11Z)/16:1(11Z)/28:1(11Z)) (SMP0008566, PW009424)